Demand in Chlamydomonas reinhardtii
Subsystem of creinhardtii (AuReMe/aureme_docker), a genome-scale metabolic model of Chlamydomonas reinhardtii. It holds 36 reactions.

Boundary reactions, chloroplast, leaves the system: Apotransferrin; Isocitrate; Sodium; Nitric oxide; photon (417 to 472 nm, indigo/blue); photon (608 to 666 nm, orange/red); Plastoquinol A; Fe2+; starch n=300 repeat units (80 repeat units amylose, 220 repeat units amylopectin, corresponds to maize starch).

Boundary reactions, cytosol, leaves the system: Asn(-b1)GlcNAc(4-b1)GlcNAc(4-b1)Man[(6-a1)Man](3-a1)Man; Calcitriol; Ferricytochrome b5; Homocarnosine; Sodium; photon (281 to 306 nm, UVB); 1,2-Diacyl-sn-glycerol (1-(11Z)-octadecenoyl,2-hexadecanoyl, 18:1(11Z)/16:0); 1,2-Diacyl-sn-glycerol (1-(9Z)-octadecenoyl,2-hexadecanoyl, 18:1(9Z)/16:0); 5'-Deoxyadenosine; 1,3-beta-D-Glucan (Callose); (2R,3Z)-phycocyanobilin; Triacylglycerol (16:0/18:1(11Z)/18:0).

Boundary reactions, mitochondria, leaves the system: (R)-3-Hydroxybutanoate; L-Glutamate 5-semialdehyde; Sodium; Ureidoglycine; (-)-Ureidoglycolate; S-Adenosyl-4-methylthio-2-oxobutanoate.

Boundary reactions, glyoxysome, leaves the system: (R)-3-Hydroxybutanoate; Sodium.

Boundary reactions, thylakoid Lumen, leaves the system: O2 (Dummy metabolite to resolve Type IV path); photon (406 to 454 nm, indigo/blue); photon (378 to 482 nm, violet/blue); photon (659 to 684 nm, red); photon (662 to 691 nm, red).

Boundary reactions, eyespot, leaves the system: photon (451 to 526 nm, blue/green).

Boundary reactions, flagellum, leaves the system: 1,3-beta-D-Glucan (Callose).